Xenobiotics metabolism in Enterococcus faecalis TX0012
Subsystem of AGORA2 Enterococcus faecalis TX0012, a genome-scale metabolic model of Enterococcus faecalis TX0012, version 2.01. It holds 34 reactions and 33 genes.

1. 5-Amino-4-imidazole carboxylate synthase (AIZLCS)
   5-Aminoimidazole + CO2 <-> 4-Amino-5-imidazolecarboxylic acid + H+  (cytosol)
   Genes: WP_002355939.1

2. alcophosphamide:NAD+ oxidoreductase (APOR)
   Aldophosphamide + H+ + NADH <-> Alcophosphamide + NAD+  (cytosol)
   Genes: HMPREF9499_RS08665 or HMPREF9499_RS12760 or WP_002408353.1 or HMPREF9499_RS13905 or WP_002408471.1

3. 2-carboxybenzaldehyde dehydrogenase (CBZALDDH)
   H2O + NAD+ + o-Formylbenzoic acid <-> 2 H+ + NADH + Phthalate  (cytosol)
   Genes: HMPREF9499_RS04905 or WP_002381968.1

4. 3-Carboxy-2-hydroxymuconate semialdehyde decarboxylase (CHMSADC)
   2-Hydroxymuconate semialdehyde + CO2 <-> 3-Carboxy-2-hydroxymuconate semialdehyde + H+  (cytosol)
   Genes: WP_002355939.1

5. Cyanohydrin benzaldehyde-lyase (CHNZALDL)
   Cyanohydrin <-> hydrogen cyanide + Ketone  (cytosol)
   Genes: WP_002354907.1

6. cyclic-imide amidohydrolase (decyclicizing) (CIAH)
   H2O + 2,5-Pyrroledione <-> H+ + Maleamate  (cytosol)
   Genes: HMPREF9499_RS11755 or WP_002408742.1

7. Bis(4-chlorophenyl)methane carboxylase (CLPMC)
   Bis(4-chlorophenyl)methane + CO2 <-> Bis(4-chlorophenyl)acetate + H+  (cytosol)
   Genes: WP_002355939.1

8. cis-3-Chloro-2-propene-1-ol:NAD+ oxidoreductase (CLPOR)
   cis-3-Chloro-2-propene-1-ol + NAD+ <-> cis-3-Chloroallyl aldehyde + H+ + NADH  (cytosol)
   Genes: HMPREF9499_RS13905 or WP_002408353.1 or WP_002408471.1 or HMPREF9499_RS12760 or HMPREF9499_RS08665

9. Cyromazine hydrolase (CMZNH)
   Cyclopropylmelamine + H2O + H+ <-> N-Cyclopropylammeline + Ammonium  (cytosol)
   Genes: HMPREF9499_RS12155

10. N-Cyclopropylammeline Hydrolase (CPAMLNH)
   N-Cyclopropylammeline + H2O + H+ <-> N-Cyclopropylammelide + Ammonium  (cytosol)
   Genes: HMPREF9499_RS12155

11. N-Cyclopropylammelide Hydrolase (CPALDH)
   N-Cyclopropylammelide + H2O + H+ <-> Cyanuric acid + Cyclopropylamine  (cytosol)
   Genes: HMPREF9499_RS12155

12. citalopram aldehyde:oxygen oxidoreductase (CPALDOR)
   Citalopram aldehyde + H2O + O2 -> Citalopram propionic acid + Hydrogen peroxide + H+  (cytosol)
   Genes: WP_002408216.1

13. Cephalosporin-C acetylhdrolase (CSPRNAH)
   Cephalosporin C + H2O <-> Acetate + Deacetylcephalosporin C + H+  (cytosol)
   Genes: WP_025188439.1

14. Dichloromethane chloride-lyase (chloride-hydrolysing) (DCMTHCL)
   Dichloromethane + H2O <-> 2 Hydrochloric Acid + formaldehyde  (cytosol)
   Genes: WP_002408708.1 or HMPREF9499_RS11325

15. formaldehyde:NAD+ oxidoreductase (mycothiol-formylating) (FALDOR)
   formaldehyde + Mycothiol + NAD+ <-> H+ + NADH + S-Formylmycothiol  (cytosol)
   Genes: WP_002381968.1 or HMPREF9499_RS04905

16. 5-deoxy-5-fluorocytidine aminohydrolase (DOFCAH)
   5-Deoxy-5-fluorocytidine + H2O + H+ <-> 5-Deoxy-5-fluorouridine + Ammonium  (cytosol)
   Genes: HMPREF9499_RS14315

17. N-Formimino-L-aspartate hydroxylase (FASPH)
   N-Formimino-L-aspartate <-> H2O + Imidazolone acetate  (cytosol)
   Genes: HMPREF9499_RS16770 or HMPREF9499_RS14595 or WP_002409090.1

18. N-Formimino-L-aspartate iminohydrolase (FASPIH)
   H2O + N-Formimino-L-aspartate <-> N-Formyl-L-aspartate + Ammonium  (cytosol)
   Genes: HMPREF9499_RS16710

19. 5-fluorouridine monophosphate:diphosphate phospho-alpha-D-ribosyl-transferase (FUMNPRT)
   5-Fluorouracil + H+ + 5-Phospho-alpha-D-ribose 1-diphosphate <-> 5-Fluorouridine monophosphate + Diphosphate  (cytosol)
   Genes: WP_002408887.1 or WP_002408898.1 or HMPREF9499_RS12990

20. 2-Hydroxy-cyclohexan-1-one amidohydrolase (HCHAH)
   epsilon-Caprolactam + H2O <-> 6-Aminohexanoate  (cytosol)
   Genes: HMPREF9499_RS14595 or HMPREF9499_RS16770 or WP_002409090.1

21. 2-Hydroxyisophthalate Decarboxylase (HIPDC)
   H+ + 2-Hydroxy-1,3-benzenedicarboxylic acid <-> CO2 + Salicylic acid, o-Hydroxybenzoic acid  (cytosol)
   Genes: WP_002355939.1

22. Trichloroethanol:NAD+ Oxidoreductase (HMR_7038), EC 1.1.1.1
   Chloral Hydrate + H+ + NADH -> Trichloroethanol + H2O + NAD+  (cytosol)
   Genes: WP_002408471.1 or WP_002408353.1 or HMPREF9499_RS13905 or HMPREF9499_RS12760 or HMPREF9499_RS08665

23. 4-Hydroxymethylsalicylaldehyde: NAD+ Oxidoreductase (HMSALDOR)
   2-Hydroxy-4-hydroxymethyl-benzaldehyde + H2O + NAD+ <-> 4-Hydroxymethylsalicylate + 2 H+ + NADH  (cytosol)
   Genes: WP_002381968.1 or HMPREF9499_RS04905

24. 1-Hydroxy-2-naphthaldehyde: NAD+ Oxidoreductase (HNALDOR)
   1-Hydroxy-2-naphthaldehyde + H2O + NAD+ <-> 1-Hydroxy-2-naphthoate + 2 H+ + NADH  (cytosol)
   Genes: WP_002381968.1 or HMPREF9499_RS04905

25. 4-hydroxy-5-phenyltetrahydro-1,3-oxazin-2-one:NAD+ oxidoreductase (HPTHOOR)
   4-Hydroxy-5-phenyltetrahydro-1,3-oxazin-2-one + NAD+ <-> 5-Phenyl-1,3-oxazinane-2,4-dione + H+ + NADH  (cytosol)
   Genes: HMPREF9499_RS13905 or WP_002408353.1 or WP_002408471.1 or HMPREF9499_RS08665 or HMPREF9499_RS12760

26. ATP:5-methyldeoxycytidine-5-phosphate phosphotransferase (MDOCPPT)
   ATP + Deoxy-5-methylcytidylate <-> 5-Methyldeoxycytidine diphosphate + ADP  (cytosol)
   Genes: WP_002356761.1

27. 3-Methylsalicylaldehyde: NAD+ Oxidoreductase (MSALDOR)
   H2O + 2-Hydroxy-3-methylbenzaldehyde + NAD+ <-> 3-Methylsalicylate + 2 H+ + NADH  (cytosol)
   Genes: HMPREF9499_RS04905 or WP_002381968.1

28. 1-Naphthaldehyde: NAD+ Oxidoreductase (NPTHALDOR)
   1-Naphthaldehyde + H2O + NAD+ <-> alpha-Naphthoic acid + 2 H+ + NADH  (cytosol)
   Genes: WP_002381968.1 or HMPREF9499_RS04905

29. 2-Naphthaldehyde: NAD+ Oxidoreductase (NPTHLTOR)
   2-Naphthaldehyde + H2O + NAD+ <-> beta-Naphthoic acid + 2 H+ + NADH  (cytosol)
   Genes: HMPREF9499_RS04905 or WP_002381968.1

30. 2-phenyl-1,3-propanediol monocarbamate:NAD+ oxidoreductase (PPDMCOR)
   2-Phenyl-1,3-propanediol monocarbamate + NAD+ <-> 3-Carbamoyl-2-phenylpropionaldehyde + H+ + NADH  (cytosol)
   Genes: WP_002408471.1 or HMPREF9499_RS13905 or WP_002408353.1 or HMPREF9499_RS12760 or HMPREF9499_RS08665

31. ATP:streptomycin 6-phosphotransferase (SMCNPT)
   ATP + Streptomycin <-> ADP + Streptomycin 6-phosphate  (cytosol)
   Genes: WP_002355594.1 or HMPREF9499_RS04390

32. trans-3-Chloro-2-propene-1-ol:NAD+ oxidoreductase (TCLPOR)
   NAD+ + trans-3-Chloro-2-propene-1-ol <-> H+ + NADH + trans-3-Chloroallyl aldehyde  (cytosol)
   Genes: HMPREF9499_RS13905 or WP_002408353.1 or WP_002408471.1 or HMPREF9499_RS08665 or HMPREF9499_RS12760

33. 6-thioinosine 5-monophosphate:NAD+ oxidoreductase (TIMNPOR)
   6-Thioinosine 5-monophosphate + H2O + NAD+ <-> 6-Thioxanthine 5-monophosphate + H+ + NADH  (cytosol)
   Genes: WP_002355966.1

34. ATP:viomycin O-phosphotransferase (VMCNPT)
   ATP + Viomycin <-> ADP + H+ + O-Phosphoviomycin  (cytosol)
   Genes: HMPREF9499_RS12330 or WP_002407569.1 or WP_002356498.1 or WP_002383001.1 or WP_033656134.1